Plant polysaccharide degradation in Bacillus cereus VD014
Subsystem of AGORA2 Bacillus cereus VD014, a genome-scale metabolic model of Bacillus cereus VD014, version 2.01. It holds 5 reactions and 4 genes.

1. UDP-apiose:apigenin 7-O-beta-D-glucoside 2-O-beta-D-apiofuranosyltransferase (ABGAFT)
   Apigenin 7-O-beta-D-glucoside + UDP-apiose <=> Apigenin 7-O-[beta-D-apiosyl-(1->2)-beta-D-glucoside] + proton + UDP  (cytosol)
   Genes: IIA_RS21025

2. Beta-2-1 fructan degradation, extracellular (KESTOASEe), EC 3.2.1.65
   2 Water + Kestose (2 fru, 1 glc inulin-type fructo-oligosaccharide) => 2 D-Fructose + D-glucose  (extracellular space)

3. Beta-2-1 fructan degradation, extracellular (KESTOPTASEe), EC 3.2.1.65
   4 Water + Kestopentaose (4 fru, 1 glc inulin-type fructo-oligosaccharide) => 4 D-Fructose + D-glucose  (extracellular space)

4. Beta-2-1 fructan degradation, extracellular (KESTOTTRASEe), EC 3.2.1.65
   3 Water + Kestotetraose (3 fru, 1 glc inulin-type fructo-oligosaccharide) => 3 D-Fructose + D-glucose  (extracellular space)

5. sucrose hydrolyzing enzyme (SUCR), EC 3.2.1.26
   Water + Sucrose => D-Fructose + D-glucose  (cytosol)
   Genes: WP_003302590.1 or WP_001044746.1 or IIA_RS18970

Genes: IIA_RS21025, WP_003302590.1, WP_001044746.1, IIA_RS18970